Phospholipid Biosynthesis CL(14:0/16:1(9Z)/18:1(9Z)/14:0) (SMP0647249, PW687594)

Organism: Bacteroides sp. 2_1_22
Category: Metabolite Pathway / Metabolic
Propagated by homology from SMP0001058

Summary:
Phospholipids are membrane components in E. coli. The major phospholipids of E. coli are phosphatidylethanolamine, phosphatidylglycerol, and cardiolipin. All phospholipids contain sn-glycerol-3-phosphate esterified with fatty acids at the sn-1 and sn-2 positions. The reaction starts from a glycerone phosphate (dihydroxyacetone phosphate) produced in glycolysis. The glycerone phosphate is transformed into an sn-glycerol 3-phosphate (glycerol 3 phosphate) by NADPH-driven glycerol-3-phosphate dehydrogenase. sn-Glycerol 3-phosphate is transformed to a 1-acyl-sn-glycerol 3-phosphate (lysophosphatidic acid). This can be achieved by an sn-glycerol-3-phosphate acyltransferase that interacts either with a long-chain acyl-CoA or with an acyl-[acp]. The 1-acyl-sn-glycerol 3-phosphate is transformed into a 1,2-diacyl-sn-glycerol 3-phosphate (phosphatidic acid) through a 1-acylglycerol-3-phosphate O-acyltransferase. This compound is then converted into a CPD-diacylglycerol through a CTP phosphatidate cytididyltransferase. CPD-diacylglycerol can be transformed either into an L-1-phosphatidylserine or an L-1-phosphatidylglycerol-phosphate through a phosphatidylserine synthase or a phosphatidylglycerophosphate synthase, respectively. The L-1-phosphatidylserine transforms into L-1-phosphatidylethanolamine through a phosphatidylserine decarboxylase. On the other hand, L-1-phosphatidylglycerol-phosphate gets transformed into an L-1-phosphatidyl-glycerol through a phosphatidylglycerophosphatase. These 2 products combine to produce a cardiolipin and an ethanolamine. The L-1 phosphatidyl-glycerol can also interact with cardiolipin synthase resulting in a glycerol and a cardiolipin.

Proteins:
Glycerol-3-phosphate dehydrogenase; 1-acyl-sn-glycerol-3-phosphate acyltransferase; Phosphatidate cytidylyltransferase; Cardiolipin synthase; CDP-diacylglycerol--serine O-phosphatidyltransferase; Phosphatidylglycerophosphatase A; Pyruvate dehydrogenase

Genes in the diagram:
HMPREF0102_01897, HMPREF0102_03856, HMPREF0102_02509, cdsA, HMPREF0102_02004, HMPREF0102_03668, pssA, HMPREF0102_04230, pgpA, HMPREF0102_03235

Metabolites:
acyl-[acp] ; a holo-[acyl-carrier protein]; Carbon dioxide; CDP-DG(14:0/16:1(9Z)); CDP-DG(18:1(9Z)/14:0); CL(14:0/16:1(9Z)/18:1(9Z)/14:0); Coenzyme A; Cytidine monophosphate; Cytidine triphosphate; Dihydroxyacetone phosphate; Ethanolamine; Glycerol; Glycerol 3-phosphate; Hydrogen Ion; L-Serine; LysoPA(14:0/0:0); NADP; NADPH; PA(14:0/16:1(9Z)); Palmitoleyl-CoA; PE(14:0/16:1(9Z)); PG(14:0/16:1(9Z)); PG(18:1(9Z)/14:0); PGP(18:1(9Z)/14:0); Phosphate; Protein; PS(14:0/16:1(9Z)); Pyrophosphate; Tetradecanoyl-CoA ; Water

Reactions among these elements:
1. PG(18:1(9Z)/14:0) + PG(14:0/16:1(9Z)) => Glycerol + CL(14:0/16:1(9Z)/18:1(9Z)/14:0); catalyst: cardiolipin synthase
2. LysoPA(14:0/0:0) + Palmitoleyl-CoA => Coenzyme A + PA(14:0/16:1(9Z)); catalyst: 1-Acyl-sn-glycerol-3-phosphate acyltransferase
3. PA(14:0/16:1(9Z)) + Hydrogen Ion + Cytidine triphosphate => Pyrophosphate + CDP-DG(14:0/16:1(9Z)); catalyst: Phosphatidate cytidylyltransferase